AGORA2 Lactobacillus paracasei LPC 37: Galactose metabolism
Organism: Lactobacillus paracasei LPC 37
15 reactions and 19 genes.
Reactions are grouped by the subsystem they have in other AGORA2 strains.

1. 6-phospho-beta-galactosidase, EC 3.2.1.85
   H2O + Lactose 6-phosphate <=> 6-Phospho-D-galactose + D-glucose  (cytoplasm)

2. 6-phospho-beta-galactosidase, EC 3.2.1.85
   H2O + Lactose 6-phosphate <=> 6-Phospho-D-galactose + beta D-glucose  (cytoplasm)
   Genes: LCALPC37_RS11185 or WP_003589794.1

3. galactose-6-phosphate isomerase, EC 5.3.1.26
   6-Phospho-D-galactose <=> D-Tagatose 6-phosphate  (cytoplasm)
   Genes: LCALPC37_RS02905 or LCALPC37_RS02910

4. Galactitol-1-phosphate dehydrogenase, EC 1.1.1.251
   Galactitol 1-phosphate + NAD+ <=> H+ + NADH + D-Tagatose 6-phosphate  (cytoplasm)
   Genes: WP_003589243.1 or WP_003589243.1

5. 3-Ketolactose galactohydrolase
   3-Ketolactose + H2O <=> 3-Keto-beta-D-galactose + beta D-glucose  (cytoplasm)
   Genes: LCALPC37_RS01290

6. 2-dehydro-3-deoxy-6-phosphogalactonate aldolase, EC 4.1.2.21
   2-Dehydro-3-deoxy-D-galactonate 6-phosphate <=> Glyceraldehyde 3-phosphate + Pyruvate  (cytoplasm)
   Genes: WP_003563625.1 or WP_003573613.1

7. Tagatose-bisphosphate aldolase, EC 4.1.2.40
   D-Tagatose 1,6-biphosphate <=> Dihydroxyacetone phosphate + Glyceraldehyde 3-phosphate  (cytoplasm)
   Genes: LCALPC37_RS13025 or LCALPC37_RS02915 or LCALPC37_RS10890

8. D-Tagatose 1-Phosphate D-Glyceraldehyde-3-Phosphate-Lyase
   D-Tagatose 1-phosphate <=> Dihydroxyacetone phosphate + D-Glyceraldehyde  (cytoplasm)

9. galactitol-1-phosphate:NAD+ oxidoreductase
   Galactitol 1-phosphate + NAD+ <=> L-Tagatose 6-phosphate + NADH  (cytoplasm)
   Genes: WP_003589243.1

10. Ketohexokinase (D-Tagatose)
   ATP + D-tagatose => ADP + H+ + D-Tagatose 1-phosphate  (cytoplasm)

11. b-galactosidase, EC 3.2.1.23
   H2O + Lactose => D-Galactose + D-glucose  (cytoplasm)
   Genes: LCALPC37_RS01290 or LCALPC37_RS01290

12. Galactokinase, EC 2.7.1.6
   ATP + D-Galactose => ADP + D-galactopyranose 1-phosphate + H+  (cytoplasm)
   Genes: WP_003563710.1 or LCALPC37_RS02980

13. Galactose-1-Phosphate Uridylyltransferase, EC 2.7.7.10, 2.7.7.64
   D-galactopyranose 1-phosphate + H+ + UTP <=> Diphosphate + UDP-D-galactose(2-)  (cytoplasm)
   Genes: WP_003569150.1 or LCALPC37_RS02970

14. UDPglucose 4-Epimerase, EC 5.1.3.2
   UDPglucose <=> UDP-D-galactose(2-)  (cytoplasm)
   Genes: WP_003563715.1 or WP_016364962.1 or LCALPC37_RS01600 or LCALPC37_RS02975

15. UDPglucose-Hexose-1-Phosphate Uridylyltransferase, EC 2.7.7.12
   D-galactopyranose 1-phosphate + UDPglucose <=> D-Glucose 1-phosphate + UDP-D-galactose(2-)  (cytoplasm)

Genes: LCALPC37_RS11185, WP_003589794.1, WP_003563625.1, WP_003573613.1, LCALPC37_RS02905, LCALPC37_RS02910, WP_003563710.1, LCALPC37_RS02980, WP_003569150.1, LCALPC37_RS02970, WP_003589243.1, LCALPC37_RS01290, LCALPC37_RS13025, LCALPC37_RS02915, LCALPC37_RS10890, WP_003563715.1, WP_016364962.1, LCALPC37_RS01600, LCALPC37_RS02975